Reactions with no subsystem in an organism or community that the file does not name (part 8 of 14)
Subsystem of gmx (ericamanga/SoybeanSeedModel), a genome-scale metabolic model of an organism or community that the file does not name. It holds 2668 reactions and 6126 genes.

1331. RXN-2208
   UDP-alpha;-D-glucose + 4-methylthiobutylhydroximate → H+ + UDP + 3-methylthiopropyl-desulfoglucosinolate  (cytosol)
   Genes: GLYMA.01G036000 or GLYMA.02G029900

1332. RXN-4721
   UDP-alpha;-D-glucose + trans-zeatin → H+ + UDP + trans-zeatin-7-N-glucoside  (cytosol)
   Genes: GLYMA.11G225600 or GLYMA.11G225500

1333. RXN-4722
   UDP-alpha;-D-glucose + trans-zeatin → H+ + UDP + trans-zeatin-9-N-glucoside  (cytosol)
   Genes: GLYMA.11G225600 or GLYMA.11G225500

1334. RXN-4723
   UDP-alpha;-D-glucose + trans-zeatin → H+ + UDP + trans-zeatin-O-glucoside  (cytosol)
   Genes: GLYMA.10G108400 or GLYMA.10G107900 or GLYMA.02G184200 or GLYMA.02G186000 or GLYMA.19G187200 or GLYMA.19G136700 or GLYMA.19G029300 or GLYMA.19G187600 or GLYMA.03G187000 or GLYMA.19G029500 or GLYMA.03G186900 or GLYMA.10G062200 or GLYMA.01G085400 or GLYMA.01G085700 or GLYMA.19G029700 or GLYMA.13G056600 or GLYMA.03G187500 or GLYMA.13G056800 or GLYMA.01G085800 or GLYMA.14G002500 or GLYMA.03G134500 or GLYMA.01G085600 or GLYMA.03G187700

1335. RXN-4736
   UDP-alpha;-D-glucose + trans-zeatin-O-glucoside → H+ + UDP + trans-zeatin-O-glucoside-7-N-glucoside  (cytosol)
   Genes: GLYMA.11G225600 or GLYMA.11G225500

1336. RXN-4724
   UDP-alpha;-D-glucose + dihydrozeatin → H+ + UDP + dihydrozeatin-7-N-glucose  (cytosol)

1337. RXN-4725
   UDP-alpha;-D-glucose + dihydrozeatin → H+ + UDP + dihydrozeatin-9-N-glucoside  (cytosol)
   Genes: GLYMA.11G225600 or GLYMA.11G225500

1338. RXN-4737
   UDP-alpha;-D-glucose + dihydrozeatin-9-N-glucoside → H+ + UDP + dihydrozeatin-9-N-glucoside-O-glucoside  (cytosol)
   Genes: GLYMA.19G187200 or GLYMA.19G029300 or GLYMA.19G187600 or GLYMA.03G187000 or GLYMA.19G029500 or GLYMA.03G186900 or GLYMA.10G062200 or GLYMA.01G085400 or GLYMA.01G085700 or GLYMA.19G029700 or GLYMA.13G056600 or GLYMA.03G187500 or GLYMA.13G056800 or GLYMA.01G085800 or GLYMA.14G002500 or GLYMA.01G085600 or GLYMA.03G187700

1339. RXN-4726
   UDP-alpha;-D-glucose + dihydrozeatin → H+ + UDP + dihydrozeatin-O-glucoside  (cytosol)
   Genes: GLYMA.19G187200 or GLYMA.19G029300 or GLYMA.19G187600 or GLYMA.03G187000 or GLYMA.19G029500 or GLYMA.03G186900 or GLYMA.10G062200 or GLYMA.01G085400 or GLYMA.01G085700 or GLYMA.19G029700 or GLYMA.13G056600 or GLYMA.03G187500 or GLYMA.13G056800 or GLYMA.01G085800 or GLYMA.14G002500 or GLYMA.01G085600 or GLYMA.03G187700

1340. RXN-4727
   UDP-alpha;-D-glucose + N6-dimethylallyladenine → H+ + UDP + isopentenyladenine-7-N-glucoside  (cytosol)
   Genes: GLYMA.11G225600 or GLYMA.11G225500

1341. RXN-4728
   UDP-alpha;-D-glucose + N6-dimethylallyladenine → H+ + UDP + isopentenyladenine-9-N-glucoside  (cytosol)
   Genes: GLYMA.11G225600 or GLYMA.11G225500

1342. RXN-4729
   UDP-alpha;-D-glucose + benzyladenine → H+ + UDP + benzyladenine-7-N-glucoside  (cytosol)
   Genes: GLYMA.11G225600 or GLYMA.11G225500

1343. RXN-4730
   UDP-alpha;-D-glucose + benzyladenine → H+ + UDP + benzyladenine-9-N-glucoside  (cytosol)
   Genes: GLYMA.11G225600 or GLYMA.11G225500

1344. RXN-4731
   UDP-alpha;-D-glucose + kinetin → H+ + UDP + kinetin-7-N-glucoside  (cytosol)
   Genes: GLYMA.11G225600 or GLYMA.11G225500

1345. RXN-4732
   UDP-alpha;-D-glucose + kinetin → H+ + UDP + kinetin-9-N-glucoside  (cytosol)
   Genes: GLYMA.11G225600 or GLYMA.11G225500

1346. RXN-4733
   UDP-alpha;-D-glucose + cis-zeatin → H+ + UDP + cis-zeatin-7-N-glucoside  (cytosol)
   Genes: GLYMA.11G225600 or GLYMA.11G225500

1347. RXN-4734
   UDP-alpha;-D-glucose + cis-zeatin → H+ + UDP + cis-zeatin-9-N-glucoside  (cytosol)
   Genes: GLYMA.11G225600 or GLYMA.11G225500

1348. RXN-4735
   UDP-alpha;-D-glucose + cis-zeatin → H+ + UDP + cis-zeatin-O-glucoside  (cytosol)
   Genes: GLYMA.19G187400 or GLYMA.18G274400 or GLYMA.03G187200 or GLYMA.19G187700 or GLYMA.10G062600 or GLYMA.19G187000 or GLYMA.03G187400 or GLYMA.19G187500 or GLYMA.19G187100 or GLYMA.10G062300 or GLYMA.19G187200 or GLYMA.16G073900 or GLYMA.19G029300 or GLYMA.19G187600 or GLYMA.03G187000 or GLYMA.19G029500 or GLYMA.03G186900 or GLYMA.10G062200 or GLYMA.01G085400 or GLYMA.01G085700 or GLYMA.19G029700 or GLYMA.13G056600 or GLYMA.03G187500 or GLYMA.13G056800 or GLYMA.01G085800 or GLYMA.14G002500 or GLYMA.01G085600 or GLYMA.03G187700

1349. RXN-10639
   alpha;-D-glucose 1-phosphate ⇌ beta;-D-glucose 1-phosphate  (cytosol)

1350. BETA-PHOSPHOGLUCOMUTASE-RXN
   beta;-D-glucose 1-phosphate → beta;-D-glucose 6-phosphate  (cytosol)

1351. RXN66-532
   alpha;-D-glucose 1-phosphate ⇌ D-glucopyranose 6-phosphate  (cytosol)
   Genes: GLYMA.03G042000 or GLYMA.05G237000 or GLYMA.08G044100 or GLYMA.20G018000 or GLYMA.10G210700 or GLYMA.20G179900 or GLYMA.03G046100 or GLYMA.10G241000 or GLYMA.20G153600

1352. MYO-INOSITOL-1-PHOSPHATE-SYNTHASE-RXN
   D-glucopyranose 6-phosphate → 1D-myo-inositol 3-monophosphate  (cytosol)
   Genes: GLYMA.18G018600 or GLYMA.05G180600 or GLYMA.08G138200 or GLYMA.11G238800

1353. RXN-13720
   D-glucopyranose 6-phosphate → beta;-D-fructofuranose 6-phosphate  (cytosol)
   Genes: GLYMA.06G093100 or GLYMA.04G032600 or GLYMA.02G212600 or GLYMA.04G092400 or GLYMA.14G180500 or GLYMA.19G017200 or GLYMA.06G094300 or GLYMA.06G032500

1354. UTPHEXPURIDYLYLTRANS-RXN
   H+ + UTP + alpha;-D-galactose 1-phosphate → UDP-alpha;-D-galactose + diphosphate  (cytosol)
   Genes: GLYMA.16G153300 or GLYMA.06G118100 or GLYMA.04G245100

1355. RXN1F-775
   UDP-alpha;-D-glucose + cyanidin → UDP + cyanidin-3-O-beta;-D-glucoside  (cytosol)

1356. cyanidin 3-O-glucoside 2-O"-xylosyltransferase
   UDP-alpha;-D-xylose + cyanidin-3-O-beta;-D-glucoside → UDP + cyanidin 3-O-[2"-O-(xylosyl) glucoside  (cytosol)
   Genes: GLYMA.06G235000

1357. RXN-8169
   UDP-alpha;-D-glucose + cyanidin-3-O-beta;-D-glucoside → H+ + UDP + cyanidin 3,5-di-O-beta;-D-glucoside  (cytosol)

1358. RXN-8176
   UDP-alpha;-D-glucose + cyanidin-3-O-beta;-D-glucoside → H+ + UDP + cyanidin 3-O-sophoroside  (cytosol)
   Genes: GLYMA.12G131900 or GLYMA.12G132500 or GLYMA.13G289100 or GLYMA.13G289200 or GLYMA.12G120200 or GLYMA.12G212700 or GLYMA.18G085800 or GLYMA.12G212600 or GLYMA.13G254700 or GLYMA.06G285700 or GLYMA.13G289000 or GLYMA.08G332500

1359. (+)-dihydrokaempferol 3',5'-hydroxylase
   H+ + 2 NADPH + 2 oxygen + (+)-dihydrokaempferol → 2 NADP+ + 2 H2O + dihydromyricetin  (cytosol)

1360. MALIC-NADP-RXN
   NADP+ + (S)-malate → NADPH + CO2 + pyruvate  (cytosol)
   Genes: GLYMA.18G124100 or GLYMA.05G227400 or GLYMA.01G008500 or GLYMA.08G201200 or GLYMA.08G034300 or GLYMA.16G077800 or GLYMA.04G086300 or GLYMA.13G354900 or GLYMA.06G087800 or GLYMA.15G204400 or GLYMA.07G015700 or GLYMA.18G261800 or GLYMA.15G241700 or GLYMA.15G019300

1361. RXN8J2-1
   (S)-malate + UDP-N-acetyl-alpha;-D-glucosamine → H+ + UDP + malyl-N-acetyl-D-glucosamine  (cytosol)
   Genes: GLYMA.08G207600 or GLYMA.15G013400 or GLYMA.13G360500 or GLYMA.16G106900 or GLYMA.07G034500

1362. RXN_13408_c
   NAD + (S)-malate → H+ + NADH + Oxaloacetate  (cytosol)
   Genes: GLYMA.08G063800 or GLYMA.11G043900 or GLYMA.07G185400 or GLYMA.17G100600 or GLYMA.05G026300

1363. RXN-2541
   H+ + homogentisate + phytyl diphosphate → CO2 + diphosphate + 2-methyl-6-phytyl-1,4-benzoquinol  (cytosol)
   Genes: GLYMA.13G097800 or GLYMA.17G061900

1364. RXN-2561
   2-methyl-6-phytyl-1,4-benzoquinol → delta;-tocopherol  (cytosol)
   Genes: GLYMA.04G082500 or GLYMA.06G084100 or GLYMA.04G082300

1365. RXN-2761
   H+ + all-trans-nonaprenyl diphosphate + homogentisate → CO2 + diphosphate + 2-methyl-6-all-trans-nonaprenyl-1,4-benzoquinol  (cytosol)
   Genes: GLYMA.02G168000 or GLYMA.09G103500 or GLYMA.03G206500 or GLYMA.18G141100 or GLYMA.19G204100 or GLYMA.02G168400

1366. SPONTPRO-RXN
   H+ + H2O + (S)-1-pyrroline-5-carboxylate ⇌ L-GLUTAMATE GAMMA-SEMIALDEHYDE c  (cytosol)

1367. 1.5.1.9-RXN
   NAD + H2O + L-saccharopine → H+ + NADH + L-glutamate + (S)-2-amino-6-oxohexanoate  (cytosol)
   Genes: GLYMA.13G115500 or GLYMA.17G044300

1368. ALLYSINE_DEHYDROG_RXN_c
   NAD + H2O + (S)-2-amino-6-oxohexanoate → 2 H+ + NADH + CPD-468_c  (cytosol)

1369. RXN-8173
   (S)-2-amino-6-oxohexanoate ⇌ H+ + H2O + (S)-2,3,4,5-tetrahydropiperidine-2-carboxylate  (cytosol)

1370. CTPSYN-RXN
   H2O + ATP + UTP + L-glutamine → 2 H+ + L-glutamate + phosphate + ADP + CTP  (cytosol)
   Genes: GLYMA.15G266600 or GLYMA.02G014200 or GLYMA.15G217500 or GLYMA.16G096500 or GLYMA.08G232600 or GLYMA.08G161000 or GLYMA.10G014900 or GLYMA.08G264800

1371. 2.7.7.14-RXN
   H+ + phosphoryl-ethanolamine + CTP → diphosphate + CDP-ethanolamine  (cytosol)
   Genes: GLYMA.18G220000 or GLYMA.09G270100 or GLYMA.08G028200 or GLYMA.05G221700

1372. CDPKIN-RXN
   ATP + CDP ⇌ ADP + CTP  (cytosol)
   Genes: GLYMA.05G045200 or GLYMA.07G115900 or GLYMA.03G109500 or GLYMA.17G127400

1373. DOLICHOL-KINASE-RXN
   CTP + a dolichol → H+ + CDP + a dolichyl phosphate  (cytosol)
   Genes: GLYMA.12G177300 or GLYMA.13G323400

1374. Deoxycytidylate kinase
   ATP + CMP ⇌ ADP + CDP  (cytosol)
   Genes: GLYMA.03G102700 or GLYMA.07G121000

1375. RXN-12198
   H2O + CDP → H+ + phosphate + CMP  (cytosol)

1376. RXN-11625
   CTP + (2E,6E)-farnesol → H+ + CDP + 2-trans,-6-trans-farnesyl monophosphate  (cytosol)
   Genes: GLYMA.18G059900

1377. RXN-11626
   CTP + 2-trans,-6-trans-farnesyl monophosphate → (2E,6E)-farnesyl diphosphate + CDP  (cytosol)

1378. RXN-11527
   (2E,6E)-farnesyl diphosphate → diphosphate + (+)-germacrene A  (cytosol)

1379. RXN-8962
   H+ + NADPH + oxygen + (+)-germacrene A → NADP+ + H2O + germacra-1(10),4,11(13)-trien-12-ol  (cytosol)
   Genes: GLYMA.07G089800

1380. RXN-12449
   2 NADP+ + H2O + germacra-1(10),4,11(13)-trien-12-ol → 3 H+ + 2 NADPH + germacra-1(10),4,11(13)-trien-12-oate  (cytosol)
   Genes: GLYMA.07G089800

1381. germacrene A acid 6-hydroxylase
   H+ + NADPH + oxygen + germacra-1(10),4,11(13)-trien-12-oate → NADP+ + H2O + 6alpha;-hydroxy-germacra-1(10),4,11(13)-trien-12-oate  (cytosol)
   Genes: GLYMA.17G125300 or GLYMA.09G186000 or GLYMA.07G089900 or GLYMA.05G042800 or GLYMA.03G031300 or GLYMA.08G040600

1382. RXN-15459
   H+ + 6alpha;-hydroxy-germacra-1(10),4,11(13)-trien-12-oate → H2O + (+)-costunolide  (cytosol)

1383. parthenolide synthase
   H+ + NADPH + oxygen + (+)-costunolide → NADP+ + H2O + parthenolide  (cytosol)

1384. parthenolide 3-hydroxylase
   H+ + NADPH + oxygen + parthenolide → NADP+ + H2O + 3beta;-hydroxyparthenolide  (cytosol)
   Genes: GLYMA.07G194400 or GLYMA.07G194300 or GLYMA.16G195600 or GLYMA.09G142200 or GLYMA.09G142900 or GLYMA.09G260900 or GLYMA.16G195500 or GLYMA.13G181900 or GLYMA.09G142500

1385. costunolide 3-hydroxylase
   H+ + NADPH + oxygen + (+)-costunolide → NADP+ + H2O + 3beta;-hydroxycostunolide  (cytosol)
   Genes: GLYMA.07G194400 or GLYMA.07G194300 or GLYMA.16G195600 or GLYMA.09G142200 or GLYMA.09G142900 or GLYMA.09G260900 or GLYMA.16G195500 or GLYMA.13G181900 or GLYMA.09G142500

1386. germacrene A acid 8-hydroxylase
   H+ + NADPH + oxygen + germacra-1(10),4,11(13)-trien-12-oate → NADP+ + H2O + 8beta;-hydroxy-germacra-1(10),4,11(13)-trien-12-oate  (cytosol)

1387. RXN-8971
   2 H+ + NADPH + oxygen + germacra-1(10),4,11(13)-trien-12-oate → NADP+ + 2 H2O + (+)-costunolide  (cytosol)
   Genes: GLYMA.17G125300 or GLYMA.09G186000 or GLYMA.06G176100 or GLYMA.04G110400 or GLYMA.07G089900 or GLYMA.05G042800 or GLYMA.09G142300 or GLYMA.05G042500 or GLYMA.17G125400 or GLYMA.05G042600 or GLYMA.06G176200 or GLYMA.03G031300 or GLYMA.08G040600

1388. germacrene A alcohol dehydrogenase
   NADP+ + germacra-1(10),4,11(13)-trien-12-ol → H+ + NADPH + germacra-1(10),4,11(13)-trien-12-al  (cytosol)
   Genes: GLYMA.07G089800

1389. germacrene A alcohol dehydrogenase
   NADP+ + H2O + germacra-1(10),4,11(13)-trien-12-al → 2 H+ + NADPH + germacra-1(10),4,11(13)-trien-12-oate  (cytosol)
   Genes: GLYMA.07G089800

1390. RXN-11575
   H2O + (2E,6E)-farnesyl diphosphate → diphosphate + (3R,6E)-nerolidol  (cytosol)

1391. RXN-8619
   H+ + NADPH + oxygen + (3R,6E)-nerolidol → NADP+ + 2 H2O + (3E)-4,8-dimethylnona-1,3,7-triene + but-1-en-3-one  (cytosol)

1392. RXN-12293
   H+ + NADPH + but-1-en-3-one → NADP+ + butan-2-one  (cytosol)

1393. RXN-13162
   H+ + NADPH + 2 (2E,6E)-farnesyl diphosphate → NADP+ + 2 diphosphate + squalene  (cytosol)
   Genes: GLYMA.05G113900 or GLYMA.11G112000 or GLYMA.12G038200

1394. squalene synthase
   NAD + diphosphate + squalene → H+ + NADH + presqualene diphosphate  (cytosol)
   Genes: GLYMA.05G113900 or GLYMA.11G112000 or GLYMA.12G038200

1395. SQUALENE-MONOOXYGENASE-RXN
   H+ + NADPH + oxygen + squalene → NADP+ + H2O + (3S)-2,3-epoxy-2,3-dihydrosqualene  (cytosol)
   Genes: GLYMA.14G090400 or GLYMA.U038300 or GLYMA.15G061800 or GLYMA.13G253100 or GLYMA.04G048300 or GLYMA.04G048200 or GLYMA.07G185500 or GLYMA.04G048500 or GLYMA.06G049500 or GLYMA.08G063700 or GLYMA.18G118100

1396. CYCLOARTENOL-SYNTHASE-RXN
   (3S)-2,3-epoxy-2,3-dihydrosqualene ⇌ cycloartenol  (cytosol)
   Genes: GLYMA.01G001500 or GLYMA.15G223600 or GLYMA.01G001300

1397. lupeol synthase
   (3S)-2,3-epoxy-2,3-dihydrosqualene ⇌ lupeol  (cytosol)
   Genes: GLYMA.08G027000 or GLYMA.20G192700

1398. lupeol 28-monooxygenase
   H+ + NADPH + oxygen + lupeol → NADP+ + H2O + betulin  (cytosol)
   Genes: GLYMA.05G170400 or GLYMA.05G166900 or GLYMA.08G026900 or GLYMA.08G243600 or GLYMA.05G220500 or GLYMA.08G128600

1399. betulin dehydrogenase
   H+ + NADPH + oxygen + betulin → NADP+ + 2 H2O + betulinic aldehyde  (cytosol)
   Genes: GLYMA.05G170400 or GLYMA.05G166900 or GLYMA.08G026900 or GLYMA.08G243600 or GLYMA.05G220500 or GLYMA.08G128600

1400. betulinic aldehyde 28-monooxygenase
   H+ + NADPH + oxygen + betulinic aldehyde → NADP+ + H2O + betulinate  (cytosol)
   Genes: GLYMA.05G170400 or GLYMA.05G166900 or GLYMA.08G026900 or GLYMA.08G243600 or GLYMA.05G220500 or GLYMA.08G128600

1401. lupeol 28-oxidase
   3 H+ + 3 NADPH + 3 oxygen + lupeol → 3 NADP+ + 4 H2O + betulinate  (cytosol)
   Genes: GLYMA.08G026900 or GLYMA.08G243600 or GLYMA.05G220500 or GLYMA.08G128600

1402. RXN-7570
   (3S)-2,3-epoxy-2,3-dihydrosqualene ⇌ beta;-amyrin  (cytosol)
   Genes: GLYMA.07G001300 or GLYMA.15G101800 or GLYMA.08G225800 or GLYMA.03G121500 or GLYMA.03G121300 or GLYMA.15G065600 or GLYMA.03G121600 or GLYMA.09G109500

1403. RXN-12680
   2 H+ + 2 NADPH + 2 oxygen + beta;-amyrin → 2 NADP+ + 3 H2O + 11-oxo-beta;-amyrin  (cytosol)
   Genes: GLYMA.01G199800

1404. 11-oxo-beta;-amyrin 30-monooxygenase
   H+ + NADPH + oxygen + 11-oxo-beta;-amyrin → NADP+ + H2O + 30-hydroxy-11-oxo-beta;-amyrin  (cytosol)
   Genes: GLYMA.13G261700 or GLYMA.15G243300 or GLYMA.13G261800 or GLYMA.15G244300 or GLYMA.15G243400 or GLYMA.13G262000 or GLYMA.15G245100 or GLYMA.06G227400 or GLYMA.03G226800 or GLYMA.08G238100 or GLYMA.06G227300 or GLYMA.06G238500 or GLYMA.13G277100 or GLYMA.13G262100 or GLYMA.15G245000 or GLYMA.15G245300 or GLYMA.15G244200 or GLYMA.15G243200 or GLYMA.09G102200

1405. 30-hydroxy-11-oxo-beta;-amyrin dehydrogenase
   H+ + NADPH + oxygen + 30-hydroxy-11-oxo-beta;-amyrin → NADP+ + 2 H2O + glycyrrhetaldehyde  (cytosol)
   Genes: GLYMA.13G261700 or GLYMA.15G243300 or GLYMA.13G261800 or GLYMA.15G244300 or GLYMA.15G243400 or GLYMA.13G262000 or GLYMA.15G245100 or GLYMA.06G227400 or GLYMA.03G226800 or GLYMA.08G238100 or GLYMA.06G227300 or GLYMA.06G238500 or GLYMA.13G277100 or GLYMA.13G262100 or GLYMA.15G245000 or GLYMA.15G245300 or GLYMA.15G244200 or GLYMA.15G243200 or GLYMA.09G102200

1406. glycyrrhetaldehyde 30-monooxygenase
   NADPH + oxygen + glycyrrhetaldehyde → NADP+ + H2O + glycyrrhetinate  (cytosol)
   Genes: GLYMA.13G261700 or GLYMA.15G243300 or GLYMA.13G261800 or GLYMA.15G244300 or GLYMA.15G243400 or GLYMA.13G262000 or GLYMA.15G245100 or GLYMA.06G227400 or GLYMA.03G226800 or GLYMA.08G238100 or GLYMA.06G227300 or GLYMA.06G238500 or GLYMA.13G277100 or GLYMA.13G262100 or GLYMA.15G245000 or GLYMA.15G245300 or GLYMA.15G244200 or GLYMA.15G243200 or GLYMA.09G102200

1407. 11-oxo-beta;-amyrin 30-oxidase
   2 H+ + 3 NADPH + 3 oxygen + 11-oxo-beta;-amyrin → 3 NADP+ + 4 H2O + glycyrrhetinate  (cytosol)
   Genes: GLYMA.13G261700 or GLYMA.15G243300 or GLYMA.13G261800 or GLYMA.15G244300 or GLYMA.15G243400 or GLYMA.13G262000 or GLYMA.15G245100 or GLYMA.06G227400 or GLYMA.03G226800 or GLYMA.08G238100 or GLYMA.06G227300 or GLYMA.06G238500 or GLYMA.13G277100 or GLYMA.13G262100 or GLYMA.15G245000 or GLYMA.15G245300 or GLYMA.15G244200 or GLYMA.15G243200 or GLYMA.09G102200

1408. beta;-amyrin monooxygenase
   H+ + NADPH + oxygen + beta;-amyrin → NADP+ + H2O + 11alpha;-hydroxy-beta;-amyrin  (cytosol)
   Genes: GLYMA.01G199800

1409. 11alpha;-hydroxy-beta;-amyrin dehydrogenase
   H+ + NADPH + oxygen + 11alpha;-hydroxy-beta;-amyrin → NADP+ + 2 H2O + 11-oxo-beta;-amyrin  (cytosol)
   Genes: GLYMA.01G199800

1410. beta;-amyrin 28-monooxygenase
   H+ + NADPH + oxygen + beta;-amyrin → NADP+ + H2O + erythrodiol  (cytosol)
   Genes: GLYMA.05G170400 or GLYMA.08G125000 or GLYMA.08G125100 or GLYMA.05G166900 or GLYMA.08G026900 or GLYMA.08G243600 or GLYMA.05G220500 or GLYMA.08G128600 or GLYMA.18G265600

1411. erythrodiol dehydrogenase
   H+ + NADPH + oxygen + erythrodiol → NADP+ + 2 H2O + oleanolic aldehyde  (cytosol)
   Genes: GLYMA.05G170400 or GLYMA.08G125000 or GLYMA.08G125100 or GLYMA.05G166900 or GLYMA.08G026900 or GLYMA.08G243600 or GLYMA.05G220500 or GLYMA.08G128600 or GLYMA.18G265600

1412. oleanolic aldehyde 28-monooxygenase
   NADPH + oxygen + oleanolic aldehyde → NADP+ + H2O + oleanolate  (cytosol)
   Genes: GLYMA.05G170400 or GLYMA.08G125000 or GLYMA.08G125100 or GLYMA.05G166900 or GLYMA.08G026900 or GLYMA.08G243600 or GLYMA.05G220500 or GLYMA.08G128600 or GLYMA.18G265600

1413. beta;-amyrin 28-oxidase
   2 H+ + 3 NADPH + 3 oxygen + beta;-amyrin → 3 NADP+ + 4 H2O + oleanolate  (cytosol)
   Genes: GLYMA.05G170400 or GLYMA.08G125000 or GLYMA.08G125100 or GLYMA.05G166900 or GLYMA.08G026900 or GLYMA.08G243600 or GLYMA.05G220500 or GLYMA.08G128600 or GLYMA.18G265600

1414. RXN-8083
   H+ + NADPH + oxygen + beta;-amyrin → NADP+ + H2O + sophoradiol  (cytosol)

1415. RXN66_281_NADP_c
   NADP+ + diphosphate + squalene → H+ + NADPH + presqualene diphosphate  (cytosol)
   Genes: GLYMA.05G113900 or GLYMA.11G112000 or GLYMA.12G038200

1416. RXN-13162
   H+ + NADH + 2 (2E,6E)-farnesyl diphosphate → NAD + 2 diphosphate + squalene  (cytosol)
   Genes: GLYMA.05G113900 or GLYMA.11G112000 or GLYMA.12G038200

1417. RXN-8416
   (2E,6E)-farnesyl diphosphate → diphosphate + alpha;-copaene  (cytosol)
   Genes: GLYMA.12G138800

1418. RXN-8422
   (2E,6E)-farnesyl diphosphate → diphosphate + (E)-beta;-farnesene  (cytosol)
   Genes: GLYMA.12G179500

1419. RXN-8553
   (2E,6E)-farnesyl diphosphate → diphosphate + (E,E)-germacrene B  (cytosol)

1420. RXN-8561
   (2E,6E)-farnesyl diphosphate → diphosphate + germacrene C  (cytosol)

1421. RXN-8562
   (2E,6E)-farnesyl diphosphate → diphosphate + (-)-germacrene D  (cytosol)
   Genes: GLYMA.12G216200 or GLYMA.13G285100 or GLYMA.U032900 or GLYMA.13G285200 or GLYMA.12G138600 or GLYMA.12G140600 or GLYMA.12G138100 or GLYMA.13G099100

1422. RXN-8574
   (2E,6E)-farnesyl diphosphate → diphosphate + (E,E)-alpha;-farnesene  (cytosol)
   Genes: GLYMA.13G183600 or GLYMA.07G192800 or GLYMA.06G291800 or GLYMA.13G321100 or GLYMA.12G179500

1423. RXN-8616
   H2O + (2E,6E)-farnesyl diphosphate → diphosphate + (3S,6E)-nerolidol  (cytosol)
   Genes: GLYMA.08G061600 or GLYMA.07G187700 or GLYMA.07G187600 or GLYMA.13G250400

1424. RXN-11911
   H+ + NADPH + oxygen + (3S,6E)-nerolidol → NADP+ + 2 H2O + (3E)-4,8-dimethylnona-1,3,7-triene + but-1-en-3-one  (cytosol)

1425. RXN-8648
   H2O + (2E,6E)-farnesyl diphosphate → diphosphate + (1E,4S,5E,7R)-germacra-1(10),5-dien-11-ol  (cytosol)
   Genes: GLYMA.13G099100 or GLYMA.12G140600 or GLYMA.12G138600 or GLYMA.12G138100 or GLYMA.13G285200

1426. RXN-8931
   (2E,6E)-farnesyl diphosphate → diphosphate + (Z,E)-alpha;-farnesene  (cytosol)
   Genes: GLYMA.12G179500

1427. RXN-8939
   (2E,6E)-farnesyl diphosphate → diphosphate + (+)-germacrene D  (cytosol)

1428. RXN-8992
   (2E,6E)-farnesyl diphosphate + 5 DELTA3-ISOPENTENYL-PP_c → 5 diphosphate + all-trans-octaprenyl diphosphate  (cytosol)
   Genes: GLYMA.13G262200 or GLYMA.15G243100

1429. TRANS-HEXAPRENYLTRANSTRANSFERASE-RXN
   (2E,6E)-farnesyl diphosphate + 4 DELTA3-ISOPENTENYL-PP_c → 4 diphosphate + all-trans-heptaprenyl diphosphate  (cytosol)
   Genes: GLYMA.02G226200 or GLYMA.14G193000 or GLYMA.14G193100 or GLYMA.13G262200 or GLYMA.15G243100

1430. TRANS-PENTAPRENYLTRANSFERASE-RXN
   (2E,6E)-farnesyl diphosphate + 3 DELTA3-ISOPENTENYL-PP_c → 3 diphosphate + all-trans-hexaprenyl diphosphate  (cytosol)
   Genes: GLYMA.13G262200 or GLYMA.15G243100

1431. RXN_12263_c
   2 (2E,6E)-farnesyl diphosphate → presqualene diphosphate + diphosphate  (cytosol)
   Genes: GLYMA.11G112000 or GLYMA.12G038200 or GLYMA.05G113900 or GLYMA.11G112000 or GLYMA.12G038200

1432. RXN-12195
   H2O + CTP → H+ + phosphate + CDP  (cytosol)
   Genes: GLYMA.01G158800

1433. RXN-12200
   2 H2O + CTP → 2 H+ + 2 phosphate + CMP  (cytosol)

1434. RXN-7683
   CTP + phytol → H+ + CDP + phytyl monophosphate  (cytosol)
   Genes: GLYMA.10G200500 or GLYMA.20G190100

1435. RXN0-383
   H2O + CTP → H+ + diphosphate + CMP  (cytosol)
   Genes: GLYMA.06G197800 or GLYMA.05G023900 or GLYMA.05G101400 or GLYMA.03G089400 or GLYMA.U013500

1436. RXNQT-4386
   H+ + CTP + dipalmitoyl phosphatidate → diphosphate + CDP-1,2-dipalmitoylglycerol  (cytosol)
   Genes: GLYMA.11G161400 or GLYMA.18G055100

1437. RXNQT-4387
   H+ + CTP + 1-18:1-2-18:1-phosphatidate → diphosphate + CDP-1-18:1(9Z)-2-18:1(9Z)-glycerol  (cytosol)
   Genes: GLYMA.11G161400 or GLYMA.18G055100

1438. GLUTAMIN-RXN
   H2O + L-glutamine → L-glutamate + ammonium  (cytosol)
   Genes: GLYMA.13G328600 or GLYMA.15G045100 or GLYMA.03G128300 or GLYMA.19G130800 or GLYMA.16G089200 or GLYMA.20G025400 or GLYMA.09G131000 or GLYMA.20G057200 or GLYMA.04G171000 or GLYMA.01G116100 or GLYMA.01G112800 or GLYMA.05G188500 or GLYMA.13G225000 or GLYMA.11G171400 or GLYMA.06G150000 or GLYMA.15G087200 or GLYMA.03G060100 or GLYMA.11G240200 or GLYMA.04G216000 or GLYMA.20G148800 or GLYMA.18G017200 or GLYMA.11G170300 or GLYMA.18G061100 or GLYMA.14G195000 or GLYMA.02G228100

1439. GMP-SYN-GLUT-RXN
   H2O + ATP + L-glutamine + XMP → 2 H+ + L-glutamate + diphosphate + GMP + AMP  (cytosol)
   Genes: GLYMA.08G015000 or GLYMA.05G208400

1440. GUANYL-KIN-RXN
   ATP + GMP → ADP + GDP  (cytosol)
   Genes: GLYMA.08G237000 or GLYMA.19G141200 or GLYMA.10G100800 or GLYMA.13G210400 or GLYMA.03G138200 or GLYMA.02G182400 or GLYMA.15G102400

1441. GMP 5'-nucleotidase
   H2O + GMP → phosphate + guanosine  (cytosol)
   Genes: GLYMA.17G250700 or GLYMA.06G031900

1442. GUANOSINE-DEAMINASE-RXN
   H+ + H2O + guanosine → ammonium + xanthosine  (cytosol)

1443. RXN-7596
   S-adenosyl-L-methionine + xanthosine → H+ + S-adenosyl-L-homocysteine + 7-methylxanthosine  (cytosol)
   Genes: GLYMA.09G254200 or GLYMA.09G253900 or GLYMA.04G010900 or GLYMA.18G238900 or GLYMA.03G042300 or GLYMA.18G239100 or GLYMA.18G239000 or GLYMA.09G254000

1444. RXN0-363
   H2O + xanthosine → D-ribofuranose + xanthine  (cytosol)
   Genes: GLYMA.03G193800 or GLYMA.19G193700 or GLYMA.04G126900

1445. xanthosine phosphorylase
   phosphate + xanthosine → alpha;-D-ribose-1-phosphate + xanthine  (cytosol)

1446. GUANOSINEKIN-RXN
   ATP + guanosine → H+ + ADP + GMP  (cytosol)

1447. guanosine hydrolase
   H2O + guanosine → D-ribofuranose + guanine  (cytosol)

1448. GUANINE-DEAMINASE-RXN
   H+ + H2O + guanine → ammonium + xanthine  (cytosol)
   Genes: GLYMA.08G151200 or GLYMA.04G156500 or GLYMA.17G042400 or GLYMA.13G117500 or GLYMA.09G080100 or GLYMA.15G186100 or GLYMA.10G160200 or GLYMA.20G228200

1449. GUANPRIBOSYLTRAN-RXN
   5-phospho-alpha;-D-ribose 1-diphosphate + guanine → diphosphate + GMP  (cytosol)
   Genes: GLYMA.10G220400 or GLYMA.20G171100

1450. guanosine phosphorylase
   phosphate + guanosine → alpha;-D-ribose-1-phosphate + guanine  (cytosol)

1451. NAD-SYNTH-GLN-RXN
   H2O + ATP + L-glutamine + nicotinate adenine dinucleotide → NAD + H+ + L-glutamate + diphosphate + AMP  (cytosol)
   Genes: GLYMA.05G219500 or GLYMA.08G025800

1452. MERCAPYSTRANS-RXN
   hydrogen cyanide + 3-mercaptopyruvate → H+ + pyruvate + thiocyanate  (cytosol)
   Genes: GLYMA.08G167100 or GLYMA.15G260300

1453. THIOSULFATE-SULFURTRANSFERASE-RXN
   hydrogen cyanide + thiosulfate → 2 H+ + Sulfite + thiocyanate  (cytosol)
   Genes: GLYMA.02G047000 or GLYMA.11G082300 or GLYMA.16G126500 or GLYMA.01G161500 or GLYMA.08G167100 or GLYMA.15G260300

1454. UREASE-RXN
   2 H+ + H2O + urea → CO2 + 2 ammonium  (cytosol)
   Genes: GLYMA.08G103000 or GLYMA.11G248700 or GLYMA.05G146000

1455. AGMATINE-DEIMINASE-RXN
   H2O + agmatine → ammonium + N-carbamoylputrescine  (cytosol)
   Genes: GLYMA.17G083400

1456. N-CARBAMOYLPUTRESCINE-AMIDASE-RXN
   2 H+ + H2O + N-carbamoylputrescine → CO2 + ammonium + putrescine  (cytosol)
   Genes: GLYMA.12G185700 or GLYMA.08G074800 or GLYMA.13G315800

1457. ARGININE--TRNA-LIGASE-RXN
   H+ + ATP + L-arginine + tRNAarg → diphosphate + AMP + L-arginyl-tRNAarg  (cytosol)
   Genes: GLYMA.10G102900 or GLYMA.01G006400 or GLYMA.01G006100 or GLYMA.07G125400 or GLYMA.10G102800

1458. pARG_biomass
   L-arginyl-tRNAarg + Protein-polymerisation-cost_c + Protein-processing-cost_c + Protein-tranlocation-cost_c → tRNAarg  (cytosol)

1459. RXN-13564
   2 H+ + 2 NADPH + 2 oxygen + 2 L-arginine → 2 NADP+ + 2 H2O + 2 Nomega;-hydroxy-L-arginine  (cytosol)
   Genes: GLYMA.19G133900 or GLYMA.11G101800 or GLYMA.03G132000 or GLYMA.09G224600 or GLYMA.12G012400

1460. RXN-13565
   NADPH + 2 oxygen + 2 Nomega;-hydroxy-L-arginine → H+ + NADP+ + 2 H2O + 2 L-citrulline + 2 nitric oxide  (cytosol)
   Genes: GLYMA.19G133900 or GLYMA.11G101800 or GLYMA.03G132000 or GLYMA.09G224600 or GLYMA.12G012400

1461. TRYPTOPHAN--TRNA-LIGASE-RXN
   H+ + ATP + L-Tryptophan + TRP-tRNAs_c → diphosphate + AMP + L-tryptophanyl-tRNAtrp  (cytosol)
   Genes: GLYMA.03G108900 or GLYMA.04G086500 or GLYMA.13G008200 or GLYMA.06G088000

1462. pTRP_biomass
   Protein-polymerisation-cost_c + Protein-processing-cost_c + Protein-tranlocation-cost_c + L-tryptophanyl-tRNAtrp → TRP-tRNAs_c  (cytosol)

1463. TRYPTOPHAN-AMINOTRANSFERASE-RXN
   2-oxoglutarate + L-Tryptophan → L-glutamate + indole-3-pyruvate  (cytosol)
   Genes: GLYMA.17G086500 or GLYMA.02G037600 or GLYMA.06G179000 or GLYMA.05G040400 or GLYMA.04G186700 or GLYMA.01G027400

1464. RXNQT-4366
   H2O + 1-O-methylsalicylate → H+ + salicylate + methanol  (cytosol)
   Genes: GLYMA.02G063300 or GLYMA.02G063400 or GLYMA.02G063500 or GLYMA.16G145200 or GLYMA.02G062900 or GLYMA.02G063100 or GLYMA.16G145100 or GLYMA.02G063000 or GLYMA.02G063200

1465. 1.2.7.1-Pyruvic-ferredoxin-oxidoredutase
   NAD+ + CoA + 2-OXOBUTANOATE_m → NADH + CO2 + propanoyl-CoA  (mitochondrion)

1466. 1_5_1_20_RXN_c
   H+ + NADH + METHYLENE-THF_c → NAD + 5-METHYL-THF_c  (cytosol)
   Genes: GLYMA.06G325300 or GLYMA.04G256100

1467. 1.5.1.25-RXN
   NADP+ + thiomorpholine-3-carboxylate → 2 H+ + NADPH + 3,4-dehydrothiomorpholine-3-carboxylate  (cytosol)
   Genes: GLYMA.20G163100 or GLYMA.10G230300

1468. 1.5.1.25-RXN
   NAD + thiomorpholine-3-carboxylate → 2 H+ + NADH + 3,4-dehydrothiomorpholine-3-carboxylate  (cytosol)
   Genes: GLYMA.20G163100 or GLYMA.10G230300

1469. 1.8.3.5-RXN
   oxygen + H2O + S-prenyl-L-cysteine → hydrogen peroxide + L-cysteine + 3-methyl-2-butenal  (cytosol)
   Genes: GLYMA.06G155700

1470. 12-ALPHA-L-FUCOSIDASE-RXN
   H2O + methyl-2-alpha;-L-fucopyranosyl-beta;-D-galactoside → methyl-beta;-D-galactoside + L-fucopyranose  (cytosol)
   Genes: GLYMA.10G260800 or GLYMA.20G130400 or GLYMA.01G243600 or GLYMA.10G260900 or GLYMA.04G112000

1471. FUCOKINASE-RXN
   L-fucopyranose + ATP → H+ + ADP + beta;-L-fucose 1-phosphate  (cytosol)
   Genes: GLYMA.19G257700 or GLYMA.03G259000

1472. RXN-14813
   aldehydo-L-fucose ⇌ L-fucopyranose  (cytosol)

1473. 2-CARBOXY-D-ARABINITOL-1-PHOSPHATASE-RXN
   H2O + 2-carboxy-D-arabinitol 1-phosphate → 2-carboxy-D-arabinitol + phosphate  (cytosol)
   Genes: GLYMA.12G085900 or GLYMA.11G188800 or GLYMA.15G073900 or GLYMA.13G239400

1474. 2-HYDROXYBIPHENYL-3-MONOOXYGENASE-RXN
   H+ + NADH + oxygen + 2-hydroxybiphenyl → NAD + H2O + biphenyl-2, 3-diol  (cytosol)
   Genes: GLYMA.11G248400 or GLYMA.18G008800

1475. 2_KETO_ADIPATE_DEHYDROG_RXN_m
   NAD+ + CoA + 2K-ADIPATE_m → NADH + CO2 + GLUTARYL-COA_m  (mitochondrion)

1476. GLUTARYL_COA_DEHYDROG_RXN_m
   H+ + GLUTARYL-COA_m + FAD → FADH2 + GLUTACONYL-COA_m  (mitochondrion)

1477. 2-OCTAPRENYLPHENOL-HYDROX-RXN
   H+ + NADPH + oxygen + 2-octaprenylphenol → NADP+ + H2O + 3-(all-trans-octaprenyl)benzene-1,2-diol  (cytosol)
   Genes: GLYMA.08G345200

1478. inositol-polyphosphate multikinase
   ATP + D-myo-inositol (1,4,5)-trisphosphate → H+ + ADP + D-myo-inositol (1,4,5,6)-tetrakisphosphate  (cytosol)
   Genes: GLYMA.12G240900

1479. inositol-polyphosphate multikinase
   ATP + D-myo-inositol (1,4,5,6)-tetrakisphosphate → H+ + ADP + D-myo-inositol 1,3,4,5,6-pentakisphosphate  (cytosol)
   Genes: GLYMA.12G240900

1480. RXN-7182
   ATP + D-myo-inositol (1,4,5,6)-tetrakisphosphate → H+ + ADP + D-myo-inositol (1,2,4,5,6)-pentakisphosphate  (cytosol)
   Genes: GLYMA.04G030000 or GLYMA.14G072200 or GLYMA.06G030100

1481. 23-DIMETHYLMALATE-LYASE-RXN
   (2R,3S)-2,3-dimethylmalate → pyruvate + propanoate  (cytosol)
   Genes: GLYMA.18G299700 or GLYMA.08G362200

1482. PROPIONATE--COA-LIGASE-RXN
   CoA + ATP + propanoate → diphosphate + AMP + propanoyl-CoA  (cytosol)

1483. acrylyl-CoA reductase (NADH)
   NAD + propanoyl-CoA → H+ + NADH + acryloyl-CoA  (cytosol)
   Genes: GLYMA.06G270300 or GLYMA.10G187300 or GLYMA.20G203200 or GLYMA.12G134400

1484. 3-HYDROXYBENZOATE-6-MONOOXYGENASE-RXN
   H+ + NADH + oxygen + 3-hydroxybenzoate → NAD + H2O + gentisate  (cytosol)
   Genes: GLYMA.14G127300 or GLYMA.10G282300

1485. 3-HYDROXYPROPIONATE-DEHYDROGENASE-RXN
   NAD + 3-HYDROXY-PROPIONATE_c → H+ + NADH + malonate semialdehyde  (cytosol)

1486. 3-OXOACYL-ACP-REDUCT-RXN
   NADP+ + a (3R)-3-hydroxyacyl-[acyl-carrier protein] → H+ + NADPH + a 3-oxoacyl-[acp]  (cytosol)
   Genes: GLYMA.18G009200 or GLYMA.03G006500 or GLYMA.09G143100 or GLYMA.08G102100 or GLYMA.11G248000 or GLYMA.02G159200 or GLYMA.02G157200

1487. 3-OXOADIPATE-ENOL-LACTONASE-RXN
   H2O + 3-oxoadipate enol lactone → H+ + 3-oxoadipate  (cytosol)
   Genes: GLYMA.06G083100

1488. 3-OXOLAURATE-DECARBOXYLASE-RXN
   H+ + 3-oxo-dodecanoate → CO2 + 2-undecanone  (cytosol)
   Genes: GLYMA.07G117900 or GLYMA.07G118000 or GLYMA.11G059500 or GLYMA.01G182700 or GLYMA.11G059400 or GLYMA.01G181300

1489. 3.1.1.78-RXN
   H2O + polyneuridine aldehyde → CO2 + 16-epivellosimine + methanol  (cytosol)
   Genes: GLYMA.05G083600 or GLYMA.02G063600

1490. RXN-8225
   16-epivellosimine ⇌ vellosimine  (cytosol)

1491. 3.1.2.14-RXN
   H2O + an oleoyl-[acp] → H+ + a holo-[acyl-carrier protein] + oleate  (cytosol)
   Genes: GLYMA.08G349200 or GLYMA.17G120400 or GLYMA.06G168000 or GLYMA.05G012300 or GLYMA.04G151600 or GLYMA.06G168100 or GLYMA.06G211300 or GLYMA.04G197400 or GLYMA.20G122900 or GLYMA.04G197500 or GLYMA.10G268200 or GLYMA.18G167300

1492. oleate omega;-hydroxylase
   H+ + NADPH + oxygen + oleate → NADP+ + H2O + 18-hydroxyoleate  (cytosol)
   Genes: GLYMA.14G192500 or GLYMA.11G175900 or GLYMA.03G008100 or GLYMA.07G069500 or GLYMA.03G129200 or GLYMA.11G212000 or GLYMA.10G068500 or GLYMA.11G185700 or GLYMA.03G193500 or GLYMA.12G087200

1493. RXN-2121
   NADP+ + 18-hydroxyoleate → H+ + NADPH + 18-oxo-oleate  (cytosol)
   Genes: GLYMA.U040400 or GLYMA.17G132100 or GLYMA.11G026800 or GLYMA.07G009900 or GLYMA.01G048900 or GLYMA.01G048800 or GLYMA.05G050100 or GLYMA.10G239800 or GLYMA.20G154800 or GLYMA.08G193100 or GLYMA.U040500 or GLYMA.13G350300 or GLYMA.02G108400 or GLYMA.15G024200

1494. RXN-2122
   NADP+ + H2O + 18-oxo-oleate → 2 H+ + NADPH + alpha;,omega;-9Z-octadecenedioate  (cytosol)

1495. RXN-9644
   CoA + ATP + oleate → diphosphate + AMP + oleoyl-CoA  (cytosol)
   Genes: GLYMA.11G017900 or GLYMA.01G225200 or GLYMA.05G216600 or GLYMA.10G010800 or GLYMA.13G010100 or GLYMA.12G146300 or GLYMA.03G221400 or GLYMA.11G122500 or GLYMA.20G060100 or GLYMA.19G059400 or GLYMA.14G149700 or GLYMA.13G079900 or GLYMA.07G161900 or GLYMA.07G116200 or GLYMA.12G047400 or GLYMA.03G092900 or GLYMA.08G022400 or GLYMA.06G112900 or GLYMA.20G143900 or GLYMA.20G060300 or GLYMA.19G218300 or GLYMA.15G220900 or GLYMA.20G007900 or GLYMA.05G087900 or GLYMA.02G010300 or GLYMA.10G249700 or GLYMA.10G092900

1496. 3.1.2.21-RXN
   H2O + a dodecanoyl-[acp] → H+ + a holo-[acyl-carrier protein] + laurate  (cytosol)

1497. laurate hydroxylase
   H+ + NADPH + oxygen + laurate → NADP+ + H2O + omega;-hydroxylaurate  (cytosol)
   Genes: GLYMA.12G160400

1498. RXN-11336
   H+ + NADH + oxygen + laurate → NAD + H2O + omega;-hydroxylaurate  (cytosol)

1499. RXN-11340
   H+ + NADPH + oxygen + laurate → NADP+ + H2O + omega;-1 laurate  (cytosol)
   Genes: GLYMA.03G189900 or GLYMA.10G296400

1500. 3.1.3.56-RXN
   H2O + D-myo-inositol (1,4,5)-trisphosphate → phosphate + D-myo-inositol (1,4)-bisphosphate  (cytosol)
   Genes: GLYMA.17G000600 or GLYMA.07G273800 or GLYMA.14G148400 or GLYMA.16G161500 or GLYMA.07G107000 or GLYMA.20G033400 or GLYMA.11G007800 or GLYMA.01G200500 or GLYMA.13G132700 or GLYMA.17G178700 or GLYMA.02G078700 or GLYMA.11G041600 or GLYMA.17G247600 or GLYMA.03G081200 or GLYMA.09G285200 or GLYMA.08G093200 or GLYMA.10G221000 or GLYMA.20G170500 or GLYMA.05G070400 or GLYMA.09G074600 or GLYMA.01G235300 or GLYMA.15G253900 or GLYMA.14G077900 or GLYMA.20G148600 or GLYMA.20G000800 or GLYMA.05G180400 or GLYMA.17G153000

1501. 3.1.3.57-RXN
   H2O + D-myo-inositol (1,4)-bisphosphate → phosphate + 1D-myo-inositol 4-monophosphate  (cytosol)
   Genes: GLYMA.05G132200 or GLYMA.08G086800 or GLYMA.13G247100

1502. RXN-10952
   H2O + 1D-myo-inositol 4-monophosphate → phosphate + myo-inositol  (cytosol)

1503. 3.1.3.76-RXN
   H2O + (9S,10S)-10-hydroxy-9-(phosphonooxy) octadecanoate → phosphate + (9S,10S)-9,10-dihydroxyoctadecanoate  (cytosol)
   Genes: GLYMA.12G071800 or GLYMA.15G011400 or GLYMA.13G362400 or GLYMA.U020700 or GLYMA.02G056400

1504. 3.5.1.26-RXN
   H2O + N4-(beta;-N-acetyl-D-glucosaminyl)-L-asparagine → H+ + N-acetyl-beta;-glucosaminylamine + L-aspartate  (cytosol)
   Genes: GLYMA.14G148200 or GLYMA.06G317300

1505. 3.5.1.86-RXN
   H2O + (R)-mandelamide → (R)-mandelate + ammonium  (cytosol)
   Genes: GLYMA.08G106100

1506. 3.6.1.17-RXN
   H2O + P1,P4-bis(5'-guanosyl) tetraphosphate → 2 H+ + GTP + GMP  (cytosol)
   Genes: GLYMA.09G117600 or GLYMA.10G195900 or GLYMA.20G194200 or GLYMA.07G165000

1507. 3.7.1.8-RXN
   H2O + 2,6-dioxo-6-phenylhexa-3-enoate → H+ + benzoate + 2-oxopent-4-enoate  (cytosol)
   Genes: GLYMA.10G111700 or GLYMA.12G184300 or GLYMA.11G209300 or GLYMA.03G194800 or GLYMA.04G056700

1508. BENZOATE--COA-LIGASE-RXN
   CoA + ATP + benzoate → diphosphate + AMP + benzoyl-CoA  (cytosol)

1509. RXN-6724
   benzoyl-CoA + benzyl alcohol → CoA + benzylbenzoate  (cytosol)
   Genes: GLYMA.19G242100 or GLYMA.10G159600 or GLYMA.03G244600 or GLYMA.02G001100 or GLYMA.19G242000 or GLYMA.03G244300 or GLYMA.01G152000 or GLYMA.03G244400 or GLYMA.19G241900 or GLYMA.10G000300

1510. RXN-6722
   S-adenosyl-L-methionine + benzoate → S-adenosyl-L-homocysteine + methyl benzoate  (cytosol)
   Genes: GLYMA.16G134400 or GLYMA.16G134600 or GLYMA.16G134700 or GLYMA.06G010700

1511. RXN-13459
   2-oxopent-4-enoate ⇌ (3Z)-2-oxopent-3-enoate  (cytosol)

1512. RXN-13463
   (2Z)-2-hydroxypenta-2,4-dienoate ⇌ 2-oxopent-4-enoate  (cytosol)

1513. RXN-7282
   (2E)-2-hydroxypenta-2,4-dienoate ⇌ 2-oxopent-4-enoate  (cytosol)

1514. 3.7.1.9-RXN
   H2O + (2Z,4E)-2-hydroxy-6-oxohexa-2,4-dienoate → H+ + Formate + 2-oxopent-4-enoate  (cytosol)
   Genes: GLYMA.10G172600 or GLYMA.04G224500

1515. 4-NITROPHENYLPHOSPHATASE-RXN
   H2O + 4-nitrophenyl phosphate → H+ + phosphate + 4-nitrophenol  (cytosol)
   Genes: GLYMA.09G229200 or GLYMA.13G161900 or GLYMA.17G109400 or GLYMA.06G028100 or GLYMA.12G007500 or GLYMA.06G028200

1516. 4.2.1.107-RXN
   (24R,25R)-3alpha;,7alpha;,12alpha;,24-tetrahydroxy-5beta;-cholestanoyl CoA → H2O + (24E)-3alpha;,7alpha;,12alpha;-trihydroxy-5beta;-cholest-24-enoyl-CoA  (cytosol)
   Genes: GLYMA.14G082800 or GLYMA.17G242300

1517. 4.3.1.17-RXN
   L-Serine → pyruvate + ammonium  (cytosol)
   Genes: GLYMA.08G013500 or GLYMA.05G206600

1518. 5.1.1.17-RXN
   isopenicillin N → penicillin N  (cytosol)
   Genes: GLYMA.03G228300 or GLYMA.20G092400 or GLYMA.10G137700 or GLYMA.02G007800 or GLYMA.19G225600

1519. 5.1.1.18-RXN
   L-Serine → D-serine  (cytosol)
   Genes: GLYMA.05G206600 or GLYMA.08G013500

1520. DSERDEAM-RXN
   D-serine → pyruvate + ammonium  (cytosol)
   Genes: GLYMA.05G206600 or GLYMA.08G013500

1521. RXN-15581
   D-serine → H+ + H2O + 2-aminoprop-2-enoate  (cytosol)
   Genes: GLYMA.08G013500 or GLYMA.05G206600

1522. ACETATE--COA-LIGASE-RXN
   CoA + Acetate + ATP → diphosphate + acetyl-CoA + AMP  (peroxisome)
   Genes: GLYMA.15G135700 or GLYMA.09G029900 or GLYMA.07G242200 or GLYMA.17G031800 or GLYMA.07G242100 or GLYMA.08G115400 or GLYMA.06G208400 or GLYMA.05G155800 or GLYMA.15G207200 or GLYMA.19G107300 or GLYMA.16G044600 or GLYMA.05G157600 or GLYMA.08G113600 or GLYMA.04G144600

1523. ACETYL-COA-ACETYLTRANSFER-RXN
   2 acetyl-CoA ⇌ CoA + acetoacetyl-CoA  (peroxisome)
   Genes: GLYMA.02G308500 or GLYMA.14G004600 or GLYMA.07G268500 or GLYMA.17G005300

1524. CITSYN-RXN
   H2O + acetyl-CoA + Oxaloacetate → H+ + CoA + Citrate  (peroxisome)
   Genes: GLYMA.08G157700 or GLYMA.08G311200 or GLYMA.02G288500 or GLYMA.18G104400 or GLYMA.14G026400 or GLYMA.15G268500

1525. MALSYN-RXN
   H2O + acetyl-CoA + Glyoxalate → H+ + CoA + L-Malate  (peroxisome)
   Genes: GLYMA.17G128100 or GLYMA.05G045900 or GLYMA.17G128000